GCM_P1_P5 (itsamit/GCM): Aminobenzoate degradation
Organism: an organism or community that the file does not name
3 reactions and 3 genes.
The model file names no subsystems; reactions are grouped by the subsystem or pathway that their identifiers have in BiGG, VMH, KEGG or MetaCyc, so a group may be only a fragment of its pathway.

reaction | equation | compartment | EC | gene rule | PMID
Acylamide aminohydrolase | Benzamide + H2O → Benzoate + NH3 | c0bsp | 3.5.1.4 | fig|6666666.1000596.peg.2064 | -
rxn07622 | Dihydrophloroglucinol + H2O ⇌ 3-Hydroxy-5-oxohexanoate + H+ | c0bsp | 3.7.1.- | fig|6666666.1000596.peg.2405 | -
4 hydroxybenzoate carboxy lyase phenol forming | 4-Hydroxybenzoate + H+ ⇌ Phenol + CO2 | c0bsp | 4.1.1.61 | fig|6666666.1000596.peg.4482 | -